A KEGG organism pathway
Organism: Campylobacter jejuni subsp. jejuni 00-2544 (Prokaryotes > Bacteria > Campylobacterota > Campylobacter)
The steps and any description are KEGG's general ones. This genome's genes are matched to them by orthology.

[Genes]
N755_00827: 7-alpha-hydroxysteroid dehydrogenase [K00076; EC 1.1.1.159]

The pathway described above: Secondary bile acid biosynthesis - Campylobacter jejuni subsp. jejuni 00-2544
KEGG pathway cjen00121
Class: Metabolism > Lipid metabolism
